One subsystem of BtaSBML2964 (kaist-sbml/BtaSBML2964), a genome-scale metabolic model of Homo sapiens: 45 reactions and 42 genes.

- [protein]-L-serine + UDP-xylose -> H+ + UDP + Xyl-L-Ser-[protein] in the endoplasmic reticulum. MAR07200 (EC 2.4.2.26), encoded by XYLT2 or XYLT1. KEGG R05925; MetaNetX MNXR105263, MNXR109949.
- UDP-galactose + Xyl-L-Ser-[protein] -> Gal-Xyl-L-Ser-[protein] + H+ + UDP in the Golgi apparatus. MAR07202 (EC 2.4.1.133), encoded by B4GALT7. KEGG R05926; MetaNetX MNXR100017, MNXR109950.
- Gal-Xyl-L-Ser-[protein] + UDP-galactose -> Gal2-Xyl-L-Ser-[protein] + H+ + UDP in the Golgi apparatus. MAR07203 (EC 2.4.1.134), encoded by B3GALT6. KEGG R05927; MetaNetX MNXR100016.
- Gal2-Xyl-L-Ser-[protein] + UDP-glucuronate -> 3-beta-D-glucuronosyl-3-beta-D-galactosyl-4-beta-D-galactosyl-O-beta-D-xylosylprotein + H+ + UDP in the Golgi apparatus. MAR07205 (EC 2.4.1.135), encoded by B3GAT1 or B3GAT2 or B3GAT3. KEGG R05928; MetaNetX MNXR100174, MNXR108999.
- 3-beta-D-glucuronosyl-3-beta-D-galactosyl-4-beta-D-galactosyl-O-beta-D-xylosylprotein + UDP-N-acetyl-D-galactosamine -> chondroitin sulfate precursor (GalNAc-GlcA-(Gal)2-Xyl-L-Ser (protein)) + H+ + UDP in the Golgi apparatus. MAR07206 (EC 2.4.1.174), encoded by CSGALNACT1 or CSGALNACT2. KEGG R05929; MetaNetX MNXR109951, MNXR99995.
- chondroitin sulfate precursor (GalNAc-GlcA-(Gal)2-Xyl-L-Ser (protein)) + 2 PAPS -> chondroitin sulfate A (GalNAc4S-GlcA), B (IdoA2S-GalNAc4S), and E (GalNAc4,6diS-GlcA), precursor 1 + 2 H+ + 2 PAP in the Golgi apparatus. MAR07491 (EC 2.8.2.5, 2.8.2.35), encoded by CHST14 or CHST12 or CHST13 or CHST11. MetaNetX MNXR104173.
- chondroitin sulfate A (GalNAc4S-GlcA), B (IdoA2S-GalNAc4S), and E (GalNAc4,6diS-GlcA), precursor 1 + 2 PAPS -> chondroitin sulfate E (GalNAc4,6diS-GlcA), precursor 2 + 2 H+ + 2 PAP in the Golgi apparatus. MAR07492 (EC 2.8.2.17), encoded by CHST7. MetaNetX MNXR104197.
- chondroitin sulfate E (GalNAc4,6diS-GlcA), precursor 2 + UDP-glucuronate -> chondroitin sulfate E (GalNAc4,6diS-GlcA), precursor 3 + H+ + UDP in the Golgi apparatus. MAR07493 (EC 2.4.1.175, 2.4.1.226), encoded by CHPF or CHSY1 or CHPF2 or CHSY3. MetaNetX MNXR100169.
- chondroitin sulfate E (GalNAc4,6diS-GlcA), precursor 3 + UDP-N-acetylglucosamine -> chondroitin sulfate E (GalNAc4,6diS-GlcA), precursor 4 + H+ + UDP in the Golgi apparatus. MAR07494 (EC 2.4.1.226), encoded by CHPF or CSGALNACT1 or CHSY1 or CHSY3 or CSGALNACT2. MetaNetX MNXR100000.
- chondroitin sulfate E (GalNAc4,6diS-GlcA), precursor 4 + PAPS -> chondroitin sulfate E (GalNAc4,6diS-GlcA), precursor 5a + H+ + PAP in the Golgi apparatus. MAR07551, encoded by CHST14 or CHST12 or CHST13 or CHST11. MetaNetX MNXR104175.
- chondroitin sulfate E (GalNAc4,6diS-GlcA), precursor 5a + PAPS -> chondroitin sulfate E (GalNAc4,6diS-GlcA) proteoglycan + H+ + PAP in the Golgi apparatus. MAR07553 (EC 2.8.2.17), encoded by CHST7. MetaNetX MNXR104198.
- chondroitin sulfate E (GalNAc4,6diS-GlcA), precursor 4 + PAPS -> chondroitin sulfate E (GalNAc4,6diS-GlcA), precursor 5b + H+ + PAP in the Golgi apparatus. MAR07552 (EC 2.8.2.17, 2.8.2.33), encoded by CHST15 or CHST7 or CHST3. MetaNetX MNXR104199.
- chondroitin sulfate E (GalNAc4,6diS-GlcA), precursor 5b + PAPS -> chondroitin sulfate E (GalNAc4,6diS-GlcA) proteoglycan + H+ + PAP in the Golgi apparatus. MAR07554, no gene assigned. PMID 10956661. MetaNetX MNXR104177.
- chondroitin sulfate A (GalNAc4S-GlcA), B (IdoA2S-GalNAc4S), and E (GalNAc4,6diS-GlcA), precursor 1 + UDP-glucuronate -> chondroitin sulfate A (GalNAc4S-GlcA) and B (IdoA2S-GalNAc4S), precursor 2 + H+ + UDP in the Golgi apparatus. MAR07495 (EC 2.4.1.175, 2.4.1.226), encoded by CHPF or CHSY1 or CHPF2 or CHSY3. MetaNetX MNXR100166.
- chondroitin sulfate A (GalNAc4S-GlcA) and B (IdoA2S-GalNAc4S), precursor 2 + UDP-N-acetylglucosamine -> chondroitin sulfate A (GalNAc4S-GlcA) and B (IdoA2S-GalNAc4S), precursor 3 + H+ + UDP in the Golgi apparatus. MAR07496 (EC 2.4.1.226), encoded by CHPF or CSGALNACT1 or CHSY1 or CHSY3 or CSGALNACT2. MetaNetX MNXR99997.
- chondroitin sulfate A (GalNAc4S-GlcA) and B (IdoA2S-GalNAc4S), precursor 3 -> chondroitin sulfate B (IdoA2S-GalNAc4S), precursor 4 in the Golgi apparatus. MAR07497, no gene assigned. MetaNetX MNXR100164.
- chondroitin sulfate B (IdoA2S-GalNAc4S), precursor 4 + PAPS -> chondroitin sulfate B (IdoA2S-GalNAc4s), precursor 5 + H+ + PAP in the Golgi apparatus. MAR07509 (EC 2.8.2.5, 2.8.2.35), encoded by CHST14 or CHST12 or CHST13 or CHST11. MetaNetX MNXR104178.
- chondroitin sulfate B (IdoA2S-GalNAc4s), precursor 5 + PAPS -> chondroitin sulfate B - dermatan sulfate (IdoA2S-GalNAc4S) proteoglycan + H+ + PAP in the Golgi apparatus. MAR07510 (EC 5.1.3.19, 2.8.2.-), encoded by DSE or UST. MetaNetX MNXR104157.
- chondroitin sulfate A (GalNAc4S-GlcA) and B (IdoA2S-GalNAc4S), precursor 3 + PAPS -> chondroitin sulfate A (GalNAc4S-GlcA) proteoglycan + H+ + PAP in the Golgi apparatus. MAR07498, encoded by CHST14 or CHST12 or CHST13 or CHST11. MetaNetX MNXR104174.
- chondroitin sulfate precursor (GalNAc-GlcA-(Gal)2-Xyl-L-Ser (protein)) + 2 PAPS -> chondroitin sulfate C (GalNAc6S-GlcA) and D (GlcNAc6S-GlcA2S), precursor 1 + 2 H+ + 2 PAP in the Golgi apparatus. MAR07519 (EC 2.8.2.17, 2.8.2.33), encoded by CHST15 or CHST7 or CHST3. MetaNetX MNXR104193.
- chondroitin sulfate C (GalNAc6S-GlcA) and D (GlcNAc6S-GlcA2S), precursor 1 + 2 PAPS -> chondroitin sulfate E (GalNAc4,6diS-GlcA), precursor 2 + 2 H+ + 2 PAP in the Golgi apparatus. MAR07490, no gene assigned. MetaNetX MNXR104176.
- chondroitin sulfate C (GalNAc6S-GlcA) and D (GlcNAc6S-GlcA2S), precursor 1 + UDP-glucuronate -> chondroitin sulfate C (GalNAc6S-GlcA), precursor 2 + H+ + UDP in the Golgi apparatus. MAR07520 (EC 2.4.1.175, 2.4.1.226), encoded by CHPF or CHSY1 or CHPF2 or CHSY3. MetaNetX MNXR100167.
- chondroitin sulfate C (GalNAc6S-GlcA), precursor 2 + UDP-N-acetylglucosamine -> chondroitin sulfate C (GalNAc6S-GlcA), precursor 3 + H+ + UDP in the Golgi apparatus. MAR07521 (EC 2.4.1.226), encoded by CHPF or CSGALNACT1 or CHSY1 or CHSY3 or CSGALNACT2. MetaNetX MNXR99998.
- chondroitin sulfate C (GalNAc6S-GlcA), precursor 3 + PAPS -> chondroitin sulfate C (GalNAc6S-GlcA) proteoglycan + H+ + PAP in the Golgi apparatus. MAR07522 (EC 2.8.2.17, 2.8.2.33), encoded by CHST15 or CHST7 or CHST3. MetaNetX MNXR104195.
- chondroitin sulfate C (GalNAc6S-GlcA) and D (GlcNAc6S-GlcA2S), precursor 1 + PAPS -> chondroitin sulfate D (GlcNAc6S-GlcA2S) precursor 2 + H+ + PAP in the Golgi apparatus. MAR07534 (EC 2.8.2.-), encoded by UST. MetaNetX MNXR104155.
- chondroitin sulfate D (GlcNAc6S-GlcA2S) precursor 2 + UDP-glucuronate -> chondroitin sulfate D (GlcNAc6S-GlcA2S), precursor 3 + H+ + UDP in the Golgi apparatus. MAR07535 (EC 2.4.1.175, 2.4.1.226), encoded by CHPF or CHSY1 or CHPF2 or CHSY3. MetaNetX MNXR100168.
- chondroitin sulfate D (GlcNAc6S-GlcA2S), precursor 3 + UDP-N-acetylglucosamine -> chondroitin sulfate D (GlcNAc6S-GlcA2S), precursor 4 + H+ + UDP in the Golgi apparatus. MAR07536 (EC 2.4.1.226), encoded by CHPF or CSGALNACT1 or CHSY1 or CHSY3 or CSGALNACT2. MetaNetX MNXR99999.
- chondroitin sulfate D (GlcNAc6S-GlcA2S), precursor 4 + PAPS -> chondroitin sulfate D (GlcNAc6S-GlcA2S), precursor 5 + H+ + PAP in the Golgi apparatus. MAR07537 (EC 2.8.2.17, 2.8.2.33), encoded by CHST15 or CHST7 or CHST3. MetaNetX MNXR104196.
- chondroitin sulfate D (GlcNAc6S-GlcA2S), precursor 5 + PAPS -> chondroitin sulfate D (GlcNAc6S-GlcA2S) proteoglycan + H+ + PAP in the Golgi apparatus. MAR07538 (EC 2.8.2.-), encoded by UST. MetaNetX MNXR104156.
- 3-beta-D-glucuronosyl-3-beta-D-galactosyl-4-beta-D-galactosyl-O-beta-D-xylosylprotein + UDP-N-acetylglucosamine -> H+ + heparan sulfate, precursor 1 + UDP in the Golgi apparatus. MAR07207 (EC 2.4.1.223), encoded by EXTL2 or EXTL3. KEGG R05930; MetaNetX MNXR100200, MNXR109952.
- heparan sulfate, precursor 1 + UDP-glucuronate -> H+ + heparan sulfate, precursor 2 + UDP in the Golgi apparatus. MAR07208 (EC 2.4.1.224, 2.4.1.225), encoded by EXT2 and EXT1. MetaNetX MNXR100170.
- heparan sulfate, precursor 2 + UDP-N-acetylglucosamine -> H+ + heparan sulfate, precursor 3 + UDP in the Golgi apparatus. MAR07209 (EC 2.4.1.223, 2.4.1.224, 2.4.1.225), encoded by (EXT2 and EXT1) or EXTL1 or EXTL3. MetaNetX MNXR100202.
- heparan sulfate, precursor 3 + UDP-glucuronate -> H+ + heparan sulfate, precursor 4 + UDP in the Golgi apparatus. MAR07210 (EC 2.4.1.224, 2.4.1.225), encoded by EXT2 and EXT1. MetaNetX MNXR100171.
- heparan sulfate, precursor 4 + UDP-N-acetylglucosamine -> H+ + heparan sulfate, precursor 5 + UDP in the Golgi apparatus. MAR07211 (EC 2.4.1.223, 2.4.1.224, 2.4.1.225), encoded by (EXT2 and EXT1) or EXTL1 or EXTL3. MetaNetX MNXR100203.
- heparan sulfate, precursor 5 + UDP-glucuronate -> H+ + heparan sulfate, precursor 6 + UDP in the Golgi apparatus. MAR07212 (EC 2.4.1.224, 2.4.1.225), encoded by EXT2 and EXT1. MetaNetX MNXR100172.
- heparan sulfate, precursor 6 + UDP-N-acetylglucosamine -> H+ + heparan sulfate, precursor 7 + UDP in the Golgi apparatus. MAR07213 (EC 2.4.1.223, 2.4.1.224, 2.4.1.225), encoded by (EXT2 and EXT1) or EXTL1 or EXTL3. MetaNetX MNXR100204.
- heparan sulfate, precursor 7 + UDP-glucuronate -> H+ + heparan sulfate, precursor 8 + UDP in the Golgi apparatus. MAR07214 (EC 2.4.1.224, 2.4.1.225), encoded by EXT2 and EXT1. MetaNetX MNXR100173.
- heparan sulfate, precursor 8 + UDP-N-acetylglucosamine -> H+ + heparan sulfate, precursor 9 + UDP in the Golgi apparatus. MAR07215 (EC 2.4.1.223, 2.4.1.224, 2.4.1.225), encoded by (EXT2 and EXT1) or EXTL1 or EXTL3. MetaNetX MNXR100205.
- 4 H2O + heparan sulfate, precursor 9 + 4 PAPS -> 4 acetate + 4 H+ + heparan sulfate, precursor 10 + 4 PAP in the Golgi apparatus. MAR07216 (EC 2.8.2.8), encoded by NDST4 or NDST2 or NDST1. MetaNetX MNXR100194.
- heparan sulfate, precursor 10 -> heparan sulfate, precursor 11 in the Golgi apparatus. heparosan-N-sulfate-D-glucuronate glucurono-5-epimerase (EC 5.1.3.17), encoded by GLCE. KEGG R04389; MetaNetX MNXR100165, MNXR108860.
- heparan sulfate, precursor 11 + 2 PAPS -> 2 H+ + heparan sulfate, precursor 12 + 2 PAP in the Golgi apparatus. MAR07218 (EC 2.8.2.-), encoded by HS2ST1. MetaNetX MNXR104158.
- heparan sulfate, precursor 12 + 3 PAPS -> 3 H+ + heparan sulfate, precursor 13 + 3 PAP in the Golgi apparatus. MAR07219 (EC 2.8.2.-), encoded by HS6ST1 or HS6ST3 or HS6ST2. MetaNetX MNXR104200.
- heparan sulfate, precursor 13 + PAPS -> H+ + heparan sulfate, precursor 14 + PAP in the Golgi apparatus. MAR07220 (EC 2.8.2.23), encoded by HS3ST5 or HS3ST1 or HS3ST4. MetaNetX MNXR104165.
- heparan sulfate, precursor 14 + PAPS -> H+ + heparan sulfate, precursor 15 + PAP in the Golgi apparatus. MAR07221 (EC 2.8.2.23, 2.8.2.29), encoded by HS3ST2 or HS3ST5 or HS3ST4. MetaNetX MNXR104166.
- heparan sulfate, precursor 15 + PAPS -> H+ + heparan sulfate proteoglycan + PAP in the Golgi apparatus. MAR07222 (EC 2.8.2.23, 2.8.2.30), encoded by HS3ST1 or HS3ST6 or HS3ST5 or HS3ST3A1 or HS3ST4 or HS3ST3B1. MetaNetX MNXR104167.

Subsystem: Chondroitin / heparan sulfate biosynthesis